A KEGG organism pathway
Organism: Fluviibacter phosphoraccumulans (Prokaryotes > Bacteria > Betaproteobacteria > Fluviibacter)
Genes are placed on KEGG's reference pathway by orthology. The organism may not use every step.
Only part of this genome's gene assignments is listed here.

Reaction sequence 1:
(1) ADP => dADP. dADP + Thioredoxin disulfide + H2O <=> Thioredoxin + ADP (R02017, EC 1.17.4.1). Catalysed by ribonucleoside-diphosphate reductase alpha chain: SHINM1_003790, SHINM1_005660, SHINM1_008360; ribonucleoside-diphosphate reductase beta chain: nrdB_1 (SHINM1_003800), nrdB_2 (SHINM1_005650).
(2) dADP <=> dATP. ATP + dADP <=> ADP + dATP (R01137, EC 2.7.4.6). Catalysed by nucleoside-diphosphate kinase: ndk (SHINM1_003180).
(3) New starting compound: GDP => dGDP. dGDP + Thioredoxin disulfide + H2O <=> GDP + Thioredoxin (R02019, EC 1.17.4.1). Catalysed by ribonucleoside-diphosphate reductase alpha chain: SHINM1_003790, SHINM1_005660, SHINM1_008360; ribonucleoside-diphosphate reductase beta chain: nrdB_1, nrdB_2.
(4) dGDP <=> dGTP. ATP + dGDP <=> ADP + dGTP (R01857, EC 2.7.4.6). Catalysed by nucleoside-diphosphate kinase: ndk.
(5) New starting compound: CDP => dCDP. dCDP + Thioredoxin disulfide + H2O <=> Thioredoxin + CDP (R02024, EC 1.17.4.1). Catalysed by ribonucleoside-diphosphate reductase alpha chain: SHINM1_003790, SHINM1_005660, SHINM1_008360; ribonucleoside-diphosphate reductase beta chain: nrdB_1, nrdB_2.
(6) dCDP <=> dCTP. ATP + dCDP <=> ADP + dCTP (R02326, EC 2.7.4.6). Catalysed by nucleoside-diphosphate kinase: ndk.
(7) New starting compound: UDP <=> dUDP. dUDP + Thioredoxin disulfide + H2O <=> Thioredoxin + UDP (R02018, EC 1.17.4.1). Catalysed by ribonucleoside-diphosphate reductase alpha chain: SHINM1_003790, SHINM1_005660, SHINM1_008360; ribonucleoside-diphosphate reductase beta chain: nrdB_1, nrdB_2.
(8) dUDP <=> dUTP. ATP + dUDP <=> ADP + dUTP (R02331, EC 2.7.4.6). Catalysed by nucleoside-diphosphate kinase: ndk.

Reaction sequence 2:
(1) UDP <=> dUDP. Reaction R02018 (SHINM1_003790, SHINM1_005660, SHINM1_008360, nrdB_1, nrdB_2), as in step 7 of reaction sequence 1.
(2) dUDP <=> dUTP. Reaction R02331 (ndk), as in step 8 of reaction sequence 1.
(3) dUTP => dUMP. dUTP + H2O <=> dUMP + Diphosphate (R02100, EC 3.6.1.23). Catalysed by dUTP diphosphatase: dut (SHINM1_002010).
(4) dUMP => dTMP. dUMP + 5,10-Methylenetetrahydrofolate <=> Dihydrofolate + dTMP (R02101, EC 2.1.1.45). Catalysed by thymidylate synthase: thyA (SHINM1_001350).
(5) dTMP => dTDP. ATP + dTMP <=> ADP + dTDP (R02094, EC 2.7.4.9). Catalysed by dTMP kinase: tmk (SHINM1_009530).
(6) dTDP <=> dTTP. ATP + dTDP <=> ADP + dTTP (R02093, EC 2.7.4.6). Catalysed by nucleoside-diphosphate kinase: ndk.

Reaction sequence 3:
(1) IMP => Xanthosine 5'-phosphate. IMP + NAD+ + H2O <=> Xanthosine 5'-phosphate + NADH + H+ (R01130, EC 1.1.1.205). Catalysed by IMP dehydrogenase: guaB (SHINM1_011090).
(2) Xanthosine 5'-phosphate => GMP. ATP + Xanthosine 5'-phosphate + Ammonia <=> AMP + Diphosphate + GMP (R01230, EC 6.3.5.2). Catalysed by GMP synthase (glutamine-hydrolysing): yfeJ_1 (SHINM1_003880), yfeJ_2 (SHINM1_005570), guaA (SHINM1_011080). Alternatively: ATP + Xanthosine 5'-phosphate + L-Glutamine + H2O <=> AMP + Diphosphate + GMP + L-Glutamate (R01231, EC 6.3.5.2). Catalysed by GMP synthase (glutamine-hydrolysing): yfeJ_1, yfeJ_2, guaA.
(3) GMP <=> GDP. ATP + GMP <=> ADP + GDP (R00332, EC 2.7.4.8). Catalysed by guanylate kinase: gmk (SHINM1_019680).
(4) GDP <=> GTP. ATP + GDP <=> ADP + GTP (R00330, EC 2.7.4.6). Catalysed by nucleoside-diphosphate kinase: ndk.

Reaction sequence 4:
(1) UMP <=> UDP. ATP + UMP <=> ADP + UDP (R00158, EC 2.7.4.22). Catalysed by uridylate kinase: pyrH (SHINM1_011310).
(2) UDP <=> UTP. ATP + UDP <=> ADP + UTP (R00156, EC 2.7.4.6). Catalysed by nucleoside-diphosphate kinase: ndk.
(3) UTP => CTP. ATP + UTP + Ammonia <=> ADP + Orthophosphate + CTP (R00571, EC 6.3.4.2). Catalysed by CTP synthase: pyrG (SHINM1_010530). Alternatively: ATP + UTP + L-Glutamine + H2O <=> ADP + Orthophosphate + CTP + L-Glutamate (R00573, EC 6.3.4.2). Catalysed by CTP synthase: pyrG.
(4) CTP <=> CDP. ATP + CDP <=> ADP + CTP (R00570, EC 2.7.4.6). Catalysed by nucleoside-diphosphate kinase: ndk.

Reaction sequence 5:
(1) IMP => N6-(1,2-Dicarboxyethyl)-AMP. GTP + IMP + L-Aspartate <=> GDP + Orthophosphate + N6-(1,2-Dicarboxyethyl)-AMP (R01135, EC 6.3.4.4). Catalysed by adenylosuccinate synthase: purA (SHINM1_003330).
(2) N6-(1,2-Dicarboxyethyl)-AMP => AMP. N6-(1,2-Dicarboxyethyl)-AMP <=> Fumarate + AMP (R01083, EC 4.3.2.2). Catalysed by adenylosuccinate lyase: SHINM1_015890.
(3) AMP <=> ADP. ATP + AMP <=> 2 ADP (R00127, EC 2.7.4.3). Catalysed by adenylate kinase: adk (SHINM1_012030).
(4) ADP <=> ATP. ATP + NDP <=> ADP + Nucleoside triphosphate (R00331, EC 2.7.4.6). Catalysed by nucleoside-diphosphate kinase: ndk.

Reaction sequence 6 (genes listed for only part of it):
(1) AMP => IMP. Reaction R00181.
(2) IMP => Inosine. IMP + H2O <=> Inosine + Orthophosphate (R01126, EC 3.1.3.5). Catalysed by 5'-nucleotidase: SHINM1_008910; 5'/3'-nucleotidase: surE (SHINM1_004320).
(3) From the substrate of step 1: AMP => Adenosine. AMP + H2O <=> Adenosine + Orthophosphate (R00183, EC 3.1.3.5). Catalysed by 5'-nucleotidase: SHINM1_008910; 5'/3'-nucleotidase: surE.
(4) Adenosine => Inosine. Adenosine + H2O <=> Inosine + Ammonia (R01560, EC 3.5.4.4). Catalysed by purine-nucleoside/S-methyl-5'-thioadenosine phosphorylase / adenosine deaminase: SHINM1_010960.
(5) Inosine <=> Hypoxanthine. Inosine + Orthophosphate <=> Hypoxanthine + alpha-D-Ribose 1-phosphate (R01863, EC 2.4.2.1). Catalysed by purine-nucleoside/S-methyl-5'-thioadenosine phosphorylase / adenosine deaminase: SHINM1_010960; purine/pyrimidine-nucleoside phosphorylase: SHINM1_011780.
(6) Hypoxanthine => Xanthine. Reaction R01768 or R01769.
(7) Xanthine => Urate. Reaction R02103 or R02107.

Reaction sequence 7 (genes listed for only part of it):
(1) GMP => Guanosine. GMP + H2O <=> Guanosine + Orthophosphate (R01227, EC 3.1.3.5). Catalysed by 5'-nucleotidase: SHINM1_008910; 5'/3'-nucleotidase: surE.
(2) Guanosine <=> Guanine. Guanosine + Orthophosphate <=> Guanine + alpha-D-Ribose 1-phosphate (R02147, EC 2.4.2.1). Catalysed by purine-nucleoside/S-methyl-5'-thioadenosine phosphorylase / adenosine deaminase: SHINM1_010960; purine/pyrimidine-nucleoside phosphorylase: SHINM1_011780.
(3) Guanine => Xanthine. Reaction R01676.
(4) Xanthine => Urate. Reaction R02103 or R02107.

Further reactions:
  Hypoxanthine => IMP. IMP + Diphosphate <=> Hypoxanthine + 5-Phospho-alpha-D-ribose 1-diphosphate (R01132, EC 2.4.2.8). Catalysed by hypoxanthine phosphoribosyltransferase: SHINM1_011380.
  dGTP => Deoxyguanosine. dGTP + H2O <=> Deoxyguanosine + Triphosphate (R01856, EC 3.1.5.1). Catalysed by dGTPase: dgt (SHINM1_001240).
  dGMP => Deoxyguanosine. dGMP + H2O <=> Deoxyguanosine + Orthophosphate (R01968, EC 3.1.3.5). Catalysed by 5'-nucleotidase: SHINM1_008910; 5'/3'-nucleotidase: surE.
  Guanine => GMP. GMP + Diphosphate <=> Guanine + 5-Phospho-alpha-D-ribose 1-diphosphate (R01229, EC 2.4.2.8). Catalysed by hypoxanthine phosphoribosyltransferase: SHINM1_011380.
  dGMP <=> dGDP. ATP + dGMP <=> ADP + dGDP (R02090, EC 2.7.4.8). Catalysed by guanylate kinase: gmk.
  Cytosine => Uracil. Cytosine + H2O <=> Uracil + Ammonia (R00974, EC 3.5.4.1). Catalysed by cytosine/creatinine deaminase: SHINM1_010630.
  Uracil => UMP. UMP + Diphosphate <=> Uracil + 5-Phospho-alpha-D-ribose 1-diphosphate (R00966, EC 2.4.2.9). Catalysed by pyrimidine operon attenuation protein / uracil phosphoribosyltransferase: SHINM1_013030, pyrR (SHINM1_021930).
  UMP => Uridine. UMP + H2O <=> Uridine + Orthophosphate (R00963, EC 3.1.3.5). Catalysed by 5'-nucleotidase: SHINM1_008910; 5'/3'-nucleotidase: surE.
  Uridine <=> Uracil. Uridine + Orthophosphate <=> Uracil + alpha-D-Ribose 1-phosphate (R01876, EC 2.4.2.2). Catalysed by purine/pyrimidine-nucleoside phosphorylase: SHINM1_011780.
  CMP => Cytidine. CMP + H2O <=> Cytidine + Orthophosphate (R00511, EC 3.1.3.5). Catalysed by 5'-nucleotidase: SHINM1_008910; 5'/3'-nucleotidase: surE.
  Cytidine <=> Cytosine. Cytidine + Orthophosphate <=> Cytosine + alpha-D-Ribose 1-phosphate (R02296, EC 2.4.2.2). Catalysed by purine/pyrimidine-nucleoside phosphorylase: SHINM1_011780.
  dUMP => dUDP. ATP + dUMP <=> ADP + dUDP (R02098, EC 2.7.4.9). Catalysed by dTMP kinase: tmk.
  dUMP => Deoxyuridine. dUMP + H2O <=> Deoxyuridine + Orthophosphate (R02102, EC 3.1.3.5). Catalysed by 5'-nucleotidase: SHINM1_008910; 5'/3'-nucleotidase: surE.
  dCMP => Deoxycytidine. dCMP + H2O <=> Deoxycytidine + Orthophosphate (R01664, EC 3.1.3.5). Catalysed by 5'-nucleotidase: SHINM1_008910; 5'/3'-nucleotidase: surE.
  dCTP => dUTP. dCTP + H2O <=> dUTP + Ammonia (R02325, EC 3.5.4.13). Catalysed by dCTP deaminase: dcd (SHINM1_001300).
  dTMP => Thymidine. dTMP + H2O <=> Thymidine + Orthophosphate (R01569, EC 3.1.3.5). Catalysed by 5'-nucleotidase: SHINM1_008910; 5'/3'-nucleotidase: surE.
  Thymidine <=> Thymine. Thymidine + Orthophosphate <=> Thymine + 2-Deoxy-D-ribose 1-phosphate (R01570, EC 2.4.2.2). Catalysed by purine/pyrimidine-nucleoside phosphorylase: SHINM1_011780.
  dTTP => dTMP. dTTP + H2O <=> dTMP + Diphosphate (R11323, EC 3.6.1.-). Catalysed by nucleoside triphosphate pyrophosphatase: SHINM1_022160.
  Adenosine <=> AMP. ATP + Adenosine <=> ADP + AMP (R00185, EC 2.7.1.20). Catalysed by adenosine kinase: SHINM1_021460.
  Adenosine <=> Adenine. Adenosine + Orthophosphate <=> Adenine + alpha-D-Ribose 1-phosphate (R01561, EC 2.4.2.1). Catalysed by purine-nucleoside/S-methyl-5'-thioadenosine phosphorylase / adenosine deaminase: SHINM1_010960; purine/pyrimidine-nucleoside phosphorylase: SHINM1_011780.
  Xanthine => Xanthosine 5'-phosphate. Xanthosine 5'-phosphate + Diphosphate <=> Xanthine + 5-Phospho-alpha-D-ribose 1-diphosphate (R02142, EC 2.4.2.8). Catalysed by hypoxanthine phosphoribosyltransferase: SHINM1_011380.
  Xanthosine 5'-phosphate => Xanthosine. Xanthosine 5'-phosphate + H2O <=> Xanthosine + Orthophosphate (R02719, EC 3.1.3.5). Catalysed by 5'-nucleotidase: SHINM1_008910; 5'/3'-nucleotidase: surE.
  Xanthosine <=> Xanthine. Xanthosine + Orthophosphate <=> Xanthine + alpha-D-Ribose 1-phosphate (R02297, EC 2.4.2.1). Catalysed by purine/pyrimidine-nucleoside phosphorylase: SHINM1_011780.
  UTP => UMP. UTP + H2O <=> UMP + Diphosphate (R00662, EC 3.6.1.-). Catalysed by nucleoside triphosphate pyrophosphatase: SHINM1_022160.
  CTP => CMP. CTP + H2O <=> CMP + Diphosphate (R00515, EC 3.6.1.-). Catalysed by nucleoside triphosphate pyrophosphatase: SHINM1_022160.
  XTP => Xanthosine 5'-phosphate. XTP + H2O <=> Xanthosine 5'-phosphate + Diphosphate (R02720, EC 3.6.1.66). Catalysed by XTP/dITP diphosphohydrolase: SHINM1_019710.
  dIDP <=> dITP. ATP + dIDP <=> ADP + dITP (R03530, EC 2.7.4.6). Catalysed by nucleoside-diphosphate kinase: ndk.
  dITP => 2'-Deoxyinosine 5'-phosphate. dITP + H2O <=> 2'-Deoxyinosine 5'-phosphate + Diphosphate (R03531, EC 3.6.1.66). Catalysed by XTP/dITP diphosphohydrolase: SHINM1_019710.
  2'-Deoxyinosine 5'-phosphate => Deoxyinosine. 2'-Deoxyinosine 5'-phosphate + H2O <=> Deoxyinosine + Orthophosphate (R12958, EC 3.1.3.5). Catalysed by 5'-nucleotidase: SHINM1_008910; 5'/3'-nucleotidase: surE.
  IDP <=> ITP. ATP + IDP <=> ADP + ITP (R00722, EC 2.7.4.6). Catalysed by nucleoside-diphosphate kinase: ndk.
  dAMP <=> dADP. ATP + dAMP <=> ADP + dADP (R01547, EC 2.7.4.3). Catalysed by adenylate kinase: adk.
  dAMP => Deoxyadenosine. dAMP + H2O <=> Deoxyadenosine + Orthophosphate (R02088, EC 3.1.3.5). Catalysed by 5'-nucleotidase: SHINM1_008910; 5'/3'-nucleotidase: surE.

This pathway is Nucleotide metabolism - Fluviibacter phosphoraccumulans.
KEGG pathway fpho01232
Class: Pathway map

Modules complete in this genome:
  Adenine ribonucleotide biosynthesis, IMP => ADP,ATP (M00049)
  Guanine ribonucleotide biosynthesis, IMP => GDP,GTP (M00050)
  Pyrimidine ribonucleotide biosynthesis, UMP => UDP/UTP,CDP/CTP (M00052)
  Deoxyribonucleotide biosynthesis, ADP/GDP/CDP/UDP => dATP/dGTP/dCTP/dUTP (M00053)
  Pyrimidine deoxyribonucleotide biosynthesis, UDP => dTTP (M00938)
